Pathway: Mannose type O-glycan biosynthesis - Corynebacterium glutamicum SCgG2
KEGG pathway cgg00515
Organism: Corynebacterium glutamicum SCgG2 (Prokaryotes > Bacteria > Actinomycetota > Corynebacterium)
Derived from the reference map by orthology, which does not show that the pathway is active here.
Class: Metabolism > Glycan biosynthesis and metabolism

## Reactions
Dolichyl phosphate D-mannose + [Protein]-L-serine => (Man)1 (Ser/Thr)1. Dolichyl phosphate D-mannose + [Protein]-L-serine <=> Dolichyl phosphate + G13027 (R07620, EC 2.4.1.109). Catalysed by dolichyl-phosphate-mannose-protein mannosyltransferase: C629_05360.
